GCA_000024945.1 (dienerlab/2026_strain_course): L-valine biosynthesis
Organism: an organism or community that the file does not name
21 reactions and 6 genes.

1. L-Leucine:2-oxoglutarate aminotransferase, EC 2.6.1.42
   2-Oxoglutarate + L-Leucine ⇌ L-Glutamate + 4MOP  (cytosol)
   Genes: CP001820_1_746

2. L-Valine:2-oxoglutarate aminotransferase, EC 2.6.1.42
   2-Oxoglutarate + L-Valine ⇌ L-Glutamate + 3-Methyl-2-oxobutanoate  (cytosol)
   Genes: CP001820_1_746

3. L-Isoleucine:2-oxoglutarate aminotransferase, EC 2.6.1.42
   2-Oxoglutarate + L-Isoleucine ⇌ L-Glutamate + 3MOP  (cytosol)
   Genes: CP001820_1_746

4. (R)-2,3-Dihydroxy-3-methylbutanoate:NADP+ oxidoreductase (isomerizing), EC 1.1.1.86
   NADP + (2R)-2,3-dihydroxy-3-methylbutanoate ⇌ H+ + NADPH + (2S)-2-hydroxy-2-methyl-3-oxobutanoate  (cytosol)
   Genes: CP001820_1_1437

5. (S)-2-Acetolactate pyruvate-lyase (carboxylating), EC 2.2.1.6
   TPP + (2S)-2-hydroxy-2-methyl-3-oxobutanoate ⇌ Pyruvate + 2-Hydroxyethyl-ThPP  (cytosol)
   Genes: CP001820_1_1314 or CP001820_1_1440 or CP001820_1_956

6. pyruvate:pyruvate acetaldehydetransferase (decarboxylating), EC 2.2.1.6
   H+ + 2 Pyruvate → CO2 + ALCTT  (cytosol)
   Genes: CP001820_1_1314 or CP001820_1_1440 or CP001820_1_956

7. 2-Acetolactate pyruvate-lyase (carboxylating), EC 2.2.1.6
   ALCTT + TPP ⇌ Pyruvate + 2-Hydroxyethyl-ThPP  (cytosol)
   Genes: CP001820_1_1314 or CP001820_1_1440 or CP001820_1_956

8. pyruvate:thiamin diphosphate acetaldehydetransferase (decarboxylating), EC 2.2.1.6
   H+ + Pyruvate + TPP → CO2 + 2-Hydroxyethyl-ThPP  (cytosol)
   Genes: CP001820_1_1314 or CP001820_1_1440 or CP001820_1_956

9. (S)-2-Aceto-2-hydroxybutanoate pyruvate-lyase (carboxylating), EC 2.2.1.6
   2-Hydroxyethyl-ThPP + 2-Oxobutyrate ⇌ TPP + 2-Aceto-2-hydroxybutanoate  (cytosol)
   Genes: CP001820_1_1314 or CP001820_1_1440 or CP001820_1_956

10. (S)-2-Aceto-2-hydroxybutanoate:NADP+ oxidoreductase (isomerizing), EC 1.1.1.86
   2-Aceto-2-hydroxybutanoate ⇌ (R)-3-Hydroxy-3-methyl-2-oxopentanoate  (cytosol)
   Genes: CP001820_1_1437

11. (R)-2,3-Dihydroxy-3-methylpentanoate:NADP+ oxidoreductase (isomerizing), EC 1.1.1.86
   NADP + 2,3-Dihydroxy-3-methylvalerate ⇌ H+ + NADPH + (R)-3-Hydroxy-3-methyl-2-oxopentanoate  (cytosol)
   Genes: CP001820_1_1437

12. ketol-acid reductoisomerase (2-Acetolactate), EC 1.1.1.86
   H+ + NADPH + 2-Aceto-2-hydroxybutanoate ⇌ NADP + 2,3-Dihydroxy-3-methylvalerate  (cytosol)
   Genes: CP001820_1_1437

13. (R)-2,3-Dihydroxy-3-methylpentanoate hydro-lyase, EC 4.2.1.9
   2,3-Dihydroxy-3-methylvalerate → H2O + 3MOP  (cytosol)
   Genes: CP001820_1_1442

14. dihydroxy-acid dehydratase (2,3-dihydroxy-3-methylpentanoate), EC 4.2.1.9
   2,3-Dihydroxy-3-methylvalerate → H2O + (R)-2-Oxo-3-methylpentanoate  (cytosol)
   Genes: CP001820_1_1442

15. pyruvate:2-oxobutanoate acetaldehydetransferase (decarboxylating), EC 2.2.1.6
   H+ + Pyruvate + 2-Oxobutyrate → CO2 + 2-Aceto-2-hydroxybutanoate  (cytosol)
   Genes: CP001820_1_1314 or CP001820_1_1440 or CP001820_1_956

16. pyruvate:pyruvate acetaldehydetransferase (decarboxylating), EC 2.2.1.6
   H+ + 2 Pyruvate → CO2 + (2S)-2-hydroxy-2-methyl-3-oxobutanoate  (cytosol)
   Genes: CP001820_1_1314 or CP001820_1_1440 or CP001820_1_956

17. (S)-2-Acetolactate methylmutase, EC 1.1.1.86
   (2S)-2-hydroxy-2-methyl-3-oxobutanoate ⇌ 2-Oxo-3-hydroxyisovalerate  (cytosol)
   Genes: CP001820_1_1437

18. (R)-2,3-Dihydroxy-3-methylbutanoate:NADP+ oxidoreductase (isomerizing), EC 1.1.1.86
   NADP + 2,3-Dihydroxy-isovalerate ⇌ H+ + NADPH + 2-Oxo-3-hydroxyisovalerate  (cytosol)
   Genes: CP001820_1_1437

19. 2,3-Dihydroxy-3-methylbutanoate:NADP+ oxidoreductase (isomerizing), EC 1.1.1.86
   H+ + ALCTT + NADPH → NADP + 2,3-Dihydroxy-isovalerate  (cytosol)
   Genes: CP001820_1_1437

20. 2,3-Dihydroxy-3-methylbutanoate hydro-lyase, EC 4.2.1.9
   2,3-Dihydroxy-isovalerate → H2O + 3-Methyl-2-oxobutanoate  (cytosol)
   Genes: CP001820_1_1442

21. (R)-2,3-Dihydroxy-3-methylbutanoate hydro-lyase, EC 4.2.1.9
   (2R)-2,3-dihydroxy-3-methylbutanoate → H2O + 3-Methyl-2-oxobutanoate  (cytosol)
   Genes: CP001820_1_1442